One subsystem of Zymomonas mobilis subsp. mobilis ZM4 (ModelSEED/ProjectNotebooks), a genome-scale metabolic model of Zymomonas mobilis subsp. mobilis ZM4 = ATCC 31821: 12 reactions and 8 genes.
The model file names no subsystems; reactions are grouped by the subsystem or pathway that their identifiers have in BiGG, VMH, KEGG or MetaCyc, so a group may be only a fragment of its pathway.

1. dimethyallyl diphosphate:NADP+ oxidoreductase, EC 1.17.1.2
   H+ + 1-Hydroxy-2-methyl-2-butenyl 4-diphosphate + NADPH → NADP + DMAPP + H2O  (cytosol)
   Genes: peg_1677

2. Dimethylallyl-diphosphate:isopentenyl-diphosphate, EC 2.5.1.1
   Isopentenyldiphosphate + DMAPP → PPi + Geranyldiphosphate  (cytosol)
   Genes: peg_1657 or peg_1060

3. Geranyl-diphosphate:isopentenyl-diphosphate geranyltrans-transferase, EC 2.5.1.10
   Isopentenyldiphosphate + Geranyldiphosphate → PPi + Farnesyldiphosphate  (cytosol)
   Genes: peg_1657 or peg_1060

4. trans,trans-Farnesyl-diphosphate:isopentenyl-diphosphate, EC 2.5.1.29
   Isopentenyldiphosphate + Farnesyldiphosphate → PPi + Geranylgeranyl diphosphate  (cytosol)
   Genes: peg_1657 or peg_1060

5. isopentenyl-diphosphate:NAD(P)+ oxidoreductase, EC 1.17.1.2
   H+ + 1-Hydroxy-2-methyl-2-butenyl 4-diphosphate + NADPH → Isopentenyldiphosphate + NADP + H2O  (cytosol)
   Genes: peg_1677

6. di-trans,poly-cis-Decaprenyl-diphosphate:isopentenyl-diphosphate, EC 2.5.1.31
   7 Isopentenyldiphosphate + trans,trans,cis-Geranylgeranyl diphosphate → 7 PPi + Bactoprenyl diphosphate  (cytosol)
   Genes: peg_345

7. 1-hydroxy-2-methyl-2-(E)-butenyl 4-diphosphate reductase (ipdp), EC 1.17.1.2
   H+ + 1-Hydroxy-2-methyl-2-butenyl 4-diphosphate + NADH → Isopentenyldiphosphate + NAD + H2O  (cytosol)
   Genes: peg_1677

8. 1-Deoxy-D-xylulose-5-phosphate isomeroreductase, EC 1.1.1.267
   NADP + 2-C-methyl-D-erythritol4-phosphate ⇌ H+ + NADPH + 1-deoxy-D-xylulose5-phosphate  (cytosol)
   Genes: peg_343

9. 1-hydroxy-2-methyl-2-(E)-butenyl 4-diphosphate reductase (dmpp), EC 1.17.1.2
   H+ + 1-Hydroxy-2-methyl-2-butenyl 4-diphosphate + NADH → NAD + DMAPP + H2O  (cytosol)
   Genes: peg_1677

10. CTP: 2-C-Methyl-D-erythritol 4-phosphate cytidylyltransferase, EC 2.7.7.60
   2-C-methyl-D-erythritol4-phosphate + CTP ⇌ PPi + 4--cytidine5-diphospho-2-C-methyl-D-erythritol  (cytosol)
   Genes: peg_849 or peg_53

11. ATP: 4-(Cytidine 5'-diphospho)-2-C-methyl-D-erythritol, EC 2.7.1.148
   4--cytidine5-diphospho-2-C-methyl-D-erythritol + ATP ⇌ 2-phospho-4--cytidine5-diphospho-2-C-methyl-D-erythritol + ADP  (cytosol)
   Genes: peg_374

12. 2-Phospho-4-(cytidine 5'-diphospho)-2-C-methyl-D-erythritol, EC 4.6.1.12
   2-phospho-4--cytidine5-diphospho-2-C-methyl-D-erythritol ⇌ CMP + 2-C-methyl-D-erythritol2-4-cyclodiphosphate  (cytosol)
   Genes: peg_53

Subsystem: Terpenoid backbone biosynthesis